Fatty acid biosynthesis in Lactiplantibacillus plantarum
Subsystem of Lactobacillus plantarum strain Kanjika2007 (Tjmoutinho/Lactobacillus), a genome-scale metabolic model of Lactiplantibacillus plantarum. It holds 18 reactions and 5 genes.
The model file names no subsystems; reactions are grouped by the subsystem or pathway that their identifiers have in BiGG, VMH, KEGG or MetaCyc, so a group may be only a fragment of its pathway.

1. Dodecanoyl-[acyl-carrier protein]:malonyl-CoA C-acyltransferase(decarboxylating, oxoacyl- and enoyl-reducing), EC 1.3.1.9, 2.3.1.86
   NADH + 2 H+ + (2E)-Dodecenoyl-[acp] -> NAD + Dodecanoyl-ACP  (cytosol)
   Genes: 1590_._307_._peg_._336

2. dodecanoyl-[acyl-carrier-protein]:malonyl-[acyl-carrier-protein] C-acyltransferase (decarboxylating), EC 2.3.1.179, 2.3.1.180, 2.3.1.41
   Dodecanoyl-ACP + Malonyl-acyl-carrierprotein- -> CO2 + 3-oxotetradecanoyl-acp + ACP  (cytosol)
   Genes: (1590_._307_._peg_._2498 or 1590_._307_._peg_._326) and 1590_._307_._peg_._330

3. [Acyl-carrier-protein] acetyltransferase
   CoA + H+ + hexadecanoyl-acp <-> Palmitoyl-CoA + ACP  (cytosol)
   Genes: 1590_._307_._peg_._328

4. Malonyl-CoA:[acyl-carrier-protein] S-malonyltransferase, EC 2.3.1.39, 2.3.1.85, 2.3.1.86
   H+ + Malonyl-CoA + ACP <-> CoA + Malonyl-acyl-carrierprotein-  (cytosol)
   Genes: 1590_._307_._peg_._328

5. butyryl-[acyl-carrier protein]:malonyl-[acyl-carrier-protein] C-acyltransferase (decarboxylating), EC 2.3.1.179, 2.3.1.180, 2.3.1.41
   Butyryl-ACP + Malonyl-acyl-carrierprotein- -> CO2 + 3-Oxohexanoyl-[acp] + ACP  (cytosol)
   Genes: (1590_._307_._peg_._2498 or 1590_._307_._peg_._326) and 1590_._307_._peg_._330

6. acetyl-CoA:[acyl-carrier-protein] S-acetyltransferase, EC 2.3.1.179, 2.3.1.180, 2.3.1.38
   Acetyl-CoA + ACP <-> CoA + Acetyl-ACP  (cytosol)
   Genes: (1590_._307_._peg_._2498 or 1590_._307_._peg_._326) and 1590_._307_._peg_._330

7. Acyl-[acyl-carrier-protein]:malonyl-[acyl-carrier-protein] C-acyltransferase (decarboxylating), EC 2.3.1.179, 2.3.1.180, 2.3.1.41
   Malonyl-acyl-carrierprotein- + Acetyl-ACP -> CO2 + Acetoacetyl-ACP + ACP  (cytosol)
   Genes: (1590_._307_._peg_._2498 or 1590_._307_._peg_._326) and 1590_._307_._peg_._330

8. hexanoyl-[acyl-carrier protein]:malonyl-[acyl-carrier-protein] C-acyltransferase (decarboxylating), EC 2.3.1.179, 2.3.1.180, 2.3.1.41
   H+ + Hexanoyl-ACP + Malonyl-acyl-carrierprotein- -> CO2 + 3-oxooctanoyl-acp + ACP  (cytosol)
   Genes: (1590_._307_._peg_._2498 or 1590_._307_._peg_._326) and 1590_._307_._peg_._330

9. Decanoyl-[acyl-carrier protein]:malonyl-[acyl-carrier-protein] C-acyltransferase (decarboxylating), EC 2.3.1.179, 2.3.1.180, 2.3.1.41
   Decanoyl-ACP + Malonyl-acyl-carrierprotein- -> CO2 + 3-oxododecanoyl-acp + ACP  (cytosol)
   Genes: (1590_._307_._peg_._2498 or 1590_._307_._peg_._326) and 1590_._307_._peg_._330

10. Tetradecanoyl-[acyl-carrier protein]:malonyl-[acyl-carrier-protein] C-acyltransferase (decarboxylating), EC 2.3.1.179, 2.3.1.180, 2.3.1.41
   Myristoyl-ACP + Malonyl-acyl-carrierprotein- -> CO2 + 3-oxohexadecanoyl-acp + ACP  (cytosol)
   Genes: (1590_._307_._peg_._2498 or 1590_._307_._peg_._326) and 1590_._307_._peg_._330

11. Octanoyl-[acyl-carrier protein]:malonyl-[acyl-carrier-protein] C-acyltransferase (decarboxylating), EC 2.3.1.179, 2.3.1.180, 2.3.1.41
   Octanoyl-ACP + Malonyl-acyl-carrierprotein- -> CO2 + 3-oxodecanoyl-acp + ACP  (cytosol)
   Genes: (1590_._307_._peg_._2498 or 1590_._307_._peg_._326) and 1590_._307_._peg_._330

12. Decanoyl-[acyl-carrier protein]:malonyl-CoA C-acyltransferase(decarboxylating, oxoacyl- and enoyl-reducing), EC 1.3.1.9, 2.3.1.86
   NADH + 2 H+ + (2E)-Decenoyl-[acp] -> NAD + Decanoyl-ACP  (cytosol)
   Genes: 1590_._307_._peg_._336

13. Butyryl-[acyl-carrier protein]:malonyl-CoA C-acyltransferase(decarboxylating, oxoacyl- and enoyl-reducing), EC 1.3.1.9, 2.3.1.86
   NADH + 2 H+ + But-2-enoyl-[acyl-carrier protein] -> NAD + Butyryl-ACP  (cytosol)
   Genes: 1590_._307_._peg_._336

14. rxn07579, EC 1.3.1.-, 1.3.1.9
   NADH + H+ + (2E)-Octadecenoyl-[acp] <-> NAD + Stearoyl-[acyl-carrier protein]  (cytosol)
   Genes: 1590_._307_._peg_._336

15. Octanoyl-[acyl-carrier protein]:malonyl-CoA C-acyltransferase(decarboxylating, oxoacyl- and enoyl-reducing), EC 1.3.1.9, 2.3.1.86
   NADH + H+ + (2E)-Octenoyl-[acp] -> NAD + Octanoyl-ACP  (cytosol)
   Genes: 1590_._307_._peg_._336

16. Hexadecanoyl-[acyl-carrier protein]:malonyl-CoA C-acyltransferase(decarboxylating, oxoacyl- and enoyl-reducing), EC 1.3.1.9, 2.3.1.86
   NADH + H+ + (2E)-Hexadecenoyl-[acp] -> NAD + hexadecanoyl-acp  (cytosol)
   Genes: 1590_._307_._peg_._336

17. Tetradecanoyl-[acyl-carrier protein]:malonyl-CoA C-acyltransferase(decarboxylating, oxoacyl- and enoyl-reducing), EC 1.3.1.9, 2.3.1.86
   NADH + 2 H+ + (2E)-Tetradecenoyl-[acp] -> NAD + Myristoyl-ACP  (cytosol)
   Genes: 1590_._307_._peg_._336

18. Hexanoyl-[acyl-carrier protein]:malonyl-CoA C-acyltransferase(decarboxylating, oxoacyl- and enoyl-reducing), EC 1.3.1.9, 2.3.1.86
   NADH + H+ + (2E)-Hexenoyl-[acp] -> NAD + Hexanoyl-ACP  (cytosol)
   Genes: 1590_._307_._peg_._336